Cacetobut_824 (ErlonMendes/Engenharia-Quimica-MATLAB): Central intermediary metabolism
Organism: Clostridium acetobutylicum ATCC 824
21 reactions and 21 genes.

reaction | equation | compartment | EC | gene rule | PMID
N-acetylglucosamine-6-phosphate deacetylase (reversible) | H2O + N-Acetyl-D-glucosamine 6-phosphate <=> Acetate + D-Glucosamine 6-phosphate | cytoplasm | 3.5.1.25 | CAC0188 | -
Acetyl-CoA:butyrate-CoA transferase | Acetate + Acetoacetyl-CoA + 0.33 M <=> Acetyl-CoA + Acetoacetate | cytoplasm | 2.8.3.8, 2.8.3.9 | CAP0163 and CAP0164 | -
Acetyl-CoA:butyrate-CoA transferase | Acetoacetyl-CoA + Butyrate (n-C4:0) <=> Acetoacetate + Butanoyl-CoA + M | cytoplasm | - | CAP0163 and CAP0164 | -
glucosamine-6-phosphate deaminase | H2O + D-Glucosamine 6-phosphate => D-Fructose 6-phosphate + Ammonium | cytoplasm | 3.5.99.6 | CAC0187 | -
glutamine-fructose-6-phosphate transaminase | D-Fructose 6-phosphate + L-Glutamine => L-Glutamate + D-Glucosamine 6-phosphate | cytoplasm | 2.6.1.16 | CAC0158 | -
3-Aminopropanoate:2-oxoglutarate aminotransferase | 2-Oxoglutarate + D-Alanyl-D-alanine <=> L-Glutamate + Malonate semialdehyde | cytoplasm | - | CAC1427 or CAC0368 | -
L-3-aminoisobutyrate transaminase | L-Glutamate + 2-Methyl-3-oxopropanoate <=> 2-Oxoglutarate + L-3-Amino-isobutanoate | cytoplasm | - | CAC0368 | -
4-aminobutyrate transaminase | 2-Oxoglutarate + 4-Aminobutanoate => L-Glutamate + Succinic semialdehyde | cytoplasm | 2.6.1.19 | CAC1427 or CAC0368 | -
S-adenosylhomocysteine nucleosidase | H2O + S-Adenosyl-L-homocysteine => Adenine + S-Ribosyl-L-homocysteine | cytoplasm | 3.2.2.9 | CAC2117 | -
glycerate dehydrogenase | H+ + Nicotinamide adenine dinucleotide - reduced + Hydroxypyruvate <=> Nicotinamide adenine dinucleotide + Glycerol 3-phosphate | cytoplasm | - | CAC2945 | -
methionine adenosyltransferase | ATP + H2O + 5,10-Methenyltetrahydrofolate => Phosphate + Diphosphate + S-Adenosyl-L-methionine | cytoplasm | 2.5.1.6 | CAC2856 | -
adenosylmethionine decarboxylase | H+ + S-Adenosyl-L-methionine => CO2 + S-Adenosylmethioninamine | cytoplasm | 4.1.1.50 | CAC2601 | -
spermidine synthase | S-Adenosylmethioninamine + Putrescine => H+ + 5-Methylthioadenosine + Spermidine | cytoplasm | 2.5.1.16 | CAC2602 | -
methylthioadenosine nucleosidase | H2O + 5-Methylthioadenosine => Adenine + 5-Methylthio-D-ribose | cytoplasm | 3.2.2.16, 3.2.2.9 | CAC2117 | -
D-lactate dehydrogenase | Nicotinamide adenine dinucleotide + Lactose-6-phosphate <=> H+ + Pyruvate + Nicotinamide adenine dinucleotide - reduced | cytoplasm | 1.1.1.28 | CAC1543 or CAC2691 | -
pyruvate decarboxylase | Pyruvate + Thiamine diphosphate => CO2 + 2-(alpha-Hydroxyethyl)thiamine diphosphate | cytoplasm | 4.1.1.1 | CAP0025 | -
polyphosphate kinase | ATP + Phosphate => ADP + Diphosphate | cytoplasm | - | CAC0622 | -
polyphosphate kinase | ATP + Diphosphate => ADP + Inorganic triphosphate | cytoplasm | - | CAC0622 | -
inorganic diphosphatase | H2O + Diphosphate => H+ + 2 Phosphate | cytoplasm | 3.6.1.1 | CAC2138 or CAP0096 | -
2-Dehydro-3-deoxy-D-gluconate:NAD+ 5-oxidoreductase | Nicotinamide adenine dinucleotide + 2-Dehydro-3-deoxy-D-gluconate <=> H+ + Nicotinamide adenine dinucleotide - reduced + (4S)-4,6-Dihydroxy-2,5-dioxohexanoate | cytoplasm | - | CAC0361 or CAC1331 | -
carbonate dehydratase (HCO3 equilibration reaction) | H2O + CO2 <=> H+ + Bicarbonate | cytoplasm | 4.2.1.1 | CAC2482 | -